Fatty acid synthesis in Salmonella enterica subsp enterica serovar Javiana str GA MM04042433
Subsystem of AGORA2 Salmonella enterica subsp enterica serovar Javiana str GA MM04042433, a genome-scale metabolic model of Salmonella enterica subsp enterica serovar Javiana str GA MM04042433, version 2.01. It holds 132 reactions and 11 genes.

1. 10-methyl-trans-undec-2-enoyl-ACPNAD+ oxidoreductase (A-specific), EC 1.3.1.9
   10-methyl-trans-undec-2-enoyl-ACP + H+ + NADH → 10-methyl-undecanoyl-ACP + NAD+  (cytosol)
   Genes: SEEJ0720_RS36025
   MetaNetX MNXR27722

2. 10-methyl-undecanoyl-ACPmalonyl-[acyl-carrier-protein] C-acyltransferase (decarboxylating), EC 2.3.1.41
   10-methyl-undecanoyl-ACP + H+ + Malonyl-[acyl-carrier protein] → 12-methyl-3-oxo-tridecanoyl-ACP + acyl carrier protein + CO2  (cytosol)
   Genes: SEEJ0720_RS35385 and SEEJ0720_RS35405
   MetaNetX MNXR47572

3. 12-methyl-3-oxo-tridecanoyl-ACPNADP+ oxidoreductase, EC 1.1.1.100
   12-methyl-3-oxo-tridecanoyl-ACP + H+ + NADPH ⇌ 12-methyl-3-hydroxy-tridecanoyl-ACP + NADP+  (cytosol)
   Genes: SEEJ0720_RS35395
   MetaNetX MNXR27700

4. Fatty-acyl-ACP synthase (n-C14:0ACP), reversed
   acyl carrier protein + CO2 + H2O + Myristoyl-ACP (n-C14:0ACP) + 2 NADP+ → Dodecanoyl-ACP (n-C12:0ACP) + 3 H+ + Malonyl-[acyl-carrier protein] + 2 NADPH  (cytosol)
   MetaNetX MNXR55397

5. 3-oxoacyl-[acyl-carrier-protein] synthase (n-C14:0), EC 2.3.1.41
   Dodecanoyl-ACP (n-C12:0ACP) + H+ + Malonyl-[acyl-carrier protein] → 3-Oxotetradecanoyl-[acyl-carrier protein] + acyl carrier protein + CO2  (cytosol)
   Genes: (SEEJ0720_RS35405 and SEEJ0720_RS35385) or SEEJ0720_RS39770
   MetaNetX MNXR81382

6. 3-oxoacyl-[acyl-carrier-protein] reductase (n-C14:0), EC 1.1.1.100
   3-Oxotetradecanoyl-[acyl-carrier protein] + H+ + NADPH ⇌ (R)-3-Hydroxytetradecanoyl-[acyl-carrier protein] + NADP+  (cytosol)
   Genes: SEEJ0720_RS35395
   MetaNetX MNXR68185

7. 3-hydroxyacyl-[acyl-carrier-protein] dehydratase (n-C14:0), EC 4.2.1.59
   (R)-3-Hydroxytetradecanoyl-[acyl-carrier protein] → H2O + trans-Tetradec-2-enoyl-[acyl-carrier protein]  (cytosol)
   MetaNetX MNXR68170

8. enoyl-[acyl-carrier-protein] reductase (NADH) (n-C14:0), EC 1.3.1.9
   H+ + NADH + trans-Tetradec-2-enoyl-[acyl-carrier protein] → Myristoyl-ACP (n-C14:0ACP) + NAD+  (cytosol)
   Genes: SEEJ0720_RS36025
   MetaNetX MNXR68773

9. 3-oxoacyl-[acyl-carrier-protein] synthase (n-C16:0), EC 2.3.1.41
   H+ + Malonyl-[acyl-carrier protein] + Myristoyl-ACP (n-C14:0ACP) → 3-Oxohexadecanoyl-[acyl-carrier protein] + acyl carrier protein + CO2  (cytosol)
   Genes: (SEEJ0720_RS35405 and SEEJ0720_RS35385) or SEEJ0720_RS39770
   MetaNetX MNXR81383

10. 3-oxoacyl-[acyl-carrier-protein] reductase (n-C16:0), EC 1.1.1.100
   3-Oxohexadecanoyl-[acyl-carrier protein] + H+ + NADPH ⇌ R-3-hydroxypalmitoyl-[acyl-carrier protein] + NADP+  (cytosol)
   Genes: SEEJ0720_RS35395
   MetaNetX MNXR68186

11. 3-hydroxyacyl-[acyl-carrier-protein] dehydratase (n-C16:0), EC 4.2.1.59
   R-3-hydroxypalmitoyl-[acyl-carrier protein] → H2O + trans-Hexadec-2-enoyl-[acyl-carrier protein]  (cytosol)
   MetaNetX MNXR68172

12. enoyl-[acyl-carrier-protein] reductase (NADH) (n-C16:0), EC 1.3.1.9
   H+ + NADH + trans-Hexadec-2-enoyl-[acyl-carrier protein] → NAD+ + Palmitoyl-ACP (n-C16:0ACP)  (cytosol)
   Genes: SEEJ0720_RS36025
   MetaNetX MNXR74372

13. 3-oxoacyl-[acyl-carrier-protein] synthase (n-C18:0), EC 2.3.1.41
   H+ + Malonyl-[acyl-carrier protein] + Palmitoyl-ACP (n-C16:0ACP) → 3-Oxooctadecanoyl-[acyl-carrier protein] + acyl carrier protein + CO2  (cytosol)
   Genes: SEEJ0720_RS35385 and SEEJ0720_RS35405
   MetaNetX MNXR79893

14. 3-oxoacyl-[acyl-carrier-protein] reductase (n-C18:0), EC 1.1.1.100
   3-Oxooctadecanoyl-[acyl-carrier protein] + H+ + NADPH ⇌ (R)-3-Hydroxyoctadecanoyl-[acyl-carrier protein] + NADP+  (cytosol)
   Genes: SEEJ0720_RS35395
   MetaNetX MNXR27735

15. 3-hydroxyacyl-[acyl-carrier-protein] dehydratase (n-C18:0), EC 4.2.1.59
   (R)-3-Hydroxyoctadecanoyl-[acyl-carrier protein] → H2O + trans-octadec-2-enoyl-[acyl-carrier protein]  (cytosol)
   MetaNetX MNXR27736

16. enoyl-[acyl-carrier-protein] reductase (NADH) (n-C18:0), EC 1.3.1.9
   H+ + NADH + trans-octadec-2-enoyl-[acyl-carrier protein] → NAD+ + Octadecanoyl-ACP (n-C18:0ACP)  (cytosol)
   Genes: SEEJ0720_RS36025
   MetaNetX MNXR27738

17. 3-oxoacyl-[acyl-carrier-protein] synthase (n-C10:0), EC 2.3.1.41
   H+ + Malonyl-[acyl-carrier protein] + Octanoyl-ACP (n-C8:0ACP) → 3-Oxodecanoyl-[acyl-carrier protein] + acyl carrier protein + CO2  (cytosol)
   Genes: (SEEJ0720_RS35385 and SEEJ0720_RS35405) or SEEJ0720_RS39770
   MetaNetX MNXR81380

18. 3-oxoacyl-[acyl-carrier-protein] reductase (n-C10:0), EC 1.1.1.100
   3-Oxodecanoyl-[acyl-carrier protein] + H+ + NADPH ⇌ (R)-3-Hydroxydecanoyl-[acyl-carrier protein] + NADP+  (cytosol)
   Genes: SEEJ0720_RS35395
   MetaNetX MNXR68183

19. 3-hydroxyacyl-[acyl-carrier-protein] dehydratase (n-C10:0), EC 4.2.1.59
   (R)-3-Hydroxydecanoyl-[acyl-carrier protein] → H2O + trans-Dec-2-enoyl-[acyl-carrier protein]  (cytosol)
   MetaNetX MNXR68167

20. enoyl-[acyl-carrier-protein] reductase (NADH) (n-C10:0), EC 1.3.1.9
   H+ + NADH + trans-Dec-2-enoyl-[acyl-carrier protein] → Decanoyl-ACP (n-C10:0ACP) + NAD+  (cytosol)
   Genes: SEEJ0720_RS36025
   MetaNetX MNXR68768

21. 3-oxoacyl-[acyl-carrier-protein] synthase (n-C12:0), EC 2.3.1.41
   Decanoyl-ACP (n-C10:0ACP) + H+ + Malonyl-[acyl-carrier protein] → 3-Oxododecanoyl-[acyl-carrier protein] + acyl carrier protein + CO2  (cytosol)
   Genes: (SEEJ0720_RS35385 and SEEJ0720_RS35405) or SEEJ0720_RS39770
   MetaNetX MNXR81381

22. 3-oxoacyl-[acyl-carrier-protein] reductase (n-C12:0), EC 1.1.1.100
   3-Oxododecanoyl-[acyl-carrier protein] + H+ + NADPH ⇌ (R)-3-Hydroxydodecanoyl-[acyl-carrier protein] + NADP+  (cytosol)
   Genes: SEEJ0720_RS35395
   MetaNetX MNXR68184

23. 3-hydroxyacyl-[acyl-carrier-protein] dehydratase (n-C12:0), EC 4.2.1.59
   (R)-3-Hydroxydodecanoyl-[acyl-carrier protein] → H2O + trans-Dodec-2-enoyl-[acyl-carrier protein]  (cytosol)
   MetaNetX MNXR68168

24. enoyl-[acyl-carrier-protein] reductase (NADH) (n-C12:0), EC 1.3.1.9
   H+ + NADH + trans-Dodec-2-enoyl-[acyl-carrier protein] → Dodecanoyl-ACP (n-C12:0ACP) + NAD+  (cytosol)
   Genes: SEEJ0720_RS36025
   MetaNetX MNXR68770

25. 10-methyl-dodecanoyl-ACPmalonyl-[acyl-carrier-protein] C-acyltransferase (decarboxylating), EC 2.3.1.41
   10-methyl-dodecanoyl-ACP + H+ + Malonyl-[acyl-carrier protein] → 12-methyl-3-oxo-tetra-decanoyl-ACP + acyl carrier protein + CO2  (cytosol)
   Genes: SEEJ0720_RS35405 and SEEJ0720_RS35385
   MetaNetX MNXR47558

26. 12-methyl-3-oxo-tetra-decanoyl-ACPNADP+ oxidoreductase, EC 1.1.1.100
   12-methyl-3-oxo-tetra-decanoyl-ACP + H+ + NADPH ⇌ 12-methyl-3-hydroxy-tetra-decanoyl-ACP + NADP+  (cytosol)
   Genes: SEEJ0720_RS35395
   MetaNetX MNXR27650

27. 12-methyl-3-hydroxy-tetra-decanoyl-ACP hydro-lyase, EC 4.2.1.59
   12-methyl-3-hydroxy-tetra-decanoyl-ACP → 12-methyl-trans-tetra-dec-2-enoyl-ACP + H2O  (cytosol)
   MetaNetX MNXR27651

28. 12-methyl-trans-tetra-dec-2-enoyl-ACPNAD+ oxidoreductase (A-specific), EC 1.3.1.9
   12-methyl-trans-tetra-dec-2-enoyl-ACP + H+ + NADH → 12-methyl-tetra-decanoyl-ACP + NAD+  (cytosol)
   Genes: SEEJ0720_RS36025
   MetaNetX MNXR27711

29. 12-methyl-tetra-decanoyl-ACPmalonyl-[acyl-carrier-protein] C-acyltransferase (decarboxylating), EC 2.3.1.41
   12-methyl-tetra-decanoyl-ACP + H+ + Malonyl-[acyl-carrier protein] → 14-methyl-3-oxo-hexa-decanoyl-ACP + acyl carrier protein + CO2  (cytosol)
   Genes: SEEJ0720_RS35385 and SEEJ0720_RS35405
   MetaNetX MNXR47559

30. 14-methyl-3-oxo-hexa-decanoyl-ACPNADP+ oxidoreductase, EC 1.1.1.100
   14-methyl-3-oxo-hexa-decanoyl-ACP + H+ + NADPH ⇌ 14-methyl-3-hydroxy-hexa-decanoyl-ACP + NADP+  (cytosol)
   Genes: SEEJ0720_RS35395
   MetaNetX MNXR27654

31. 14-methyl-3-hydroxy-hexa-decanoyl-ACP hydro-lyase, EC 4.2.1.59
   14-methyl-3-hydroxy-hexa-decanoyl-ACP → 14-methyl-trans-hexa-dec-2-enoyl-ACP + H2O  (cytosol)
   MetaNetX MNXR27655

32. 14-methyl-trans-hexa-dec-2-enoyl-ACPNAD+ oxidoreductase (A-specific), EC 1.3.1.9
   14-methyl-trans-hexa-dec-2-enoyl-ACP + H+ + NADH → 14-methyl-hexa-decanoyl-ACP + NAD+  (cytosol)
   Genes: SEEJ0720_RS36025
   MetaNetX MNXR27712

33. 11-methyl-dodecanoyl-ACPmalonyl-[acyl-carrier-protein] C-acyltransferase (decarboxylating), EC 2.3.1.41
   11-methyl-dodecanoyl-ACP + H+ + Malonyl-[acyl-carrier protein] → 13-methyl-3-oxo-tetra-decanoyl-ACP + acyl carrier protein + CO2  (cytosol)
   Genes: SEEJ0720_RS35385 and SEEJ0720_RS35405
   MetaNetX MNXR47565

34. 13-methyl-3-oxo-tetra-decanoyl-ACPNADP+ oxidoreductase, EC 1.1.1.100
   13-methyl-3-oxo-tetra-decanoyl-ACP + H+ + NADPH ⇌ 13-methyl-3-hydroxy-tetra-decanoyl-ACP + NADP+  (cytosol)
   Genes: SEEJ0720_RS35395
   MetaNetX MNXR27675

35. 13-methyl-3-hydroxy-tetra-decanoyl-ACP hydro-lyase, EC 4.2.1.59
   13-methyl-3-hydroxy-tetra-decanoyl-ACP → 13-methyl-trans-tetra-dec-2-enoyl-ACP + H2O  (cytosol)
   MetaNetX MNXR27676

36. 13-methyl-trans-tetra-dec-2-enoyl-ACPNAD+ oxidoreductase (A-specific), EC 1.3.1.9
   13-methyl-trans-tetra-dec-2-enoyl-ACP + H+ + NADH → 13-methyl-tetra-decanoyl-ACP + NAD+  (cytosol)
   Genes: SEEJ0720_RS36025
   MetaNetX MNXR27717

37. 13-methyl-tetra-decanoyl-ACPmalonyl-[acyl-carrier-protein] C-acyltransferase (decarboxylating), EC 2.3.1.41
   13-methyl-tetra-decanoyl-ACP + H+ + Malonyl-[acyl-carrier protein] → 15-methyl-3-oxo-hexa-decanoyl-ACP + acyl carrier protein + CO2  (cytosol)
   Genes: SEEJ0720_RS35405 and SEEJ0720_RS35385
   MetaNetX MNXR47566

38. 15-methyl-3-oxo-hexa-decanoyl-ACPNADP+ oxidoreductase, EC 1.1.1.100
   15-methyl-3-oxo-hexa-decanoyl-ACP + H+ + NADPH ⇌ 15-methyl-3-hydroxy-hexa-decanoyl-ACP + NADP+  (cytosol)
   Genes: SEEJ0720_RS35395
   MetaNetX MNXR27679

39. 15-methyl-3-hydroxy-hexa-decanoyl-ACP hydro-lyase, EC 4.2.1.59
   15-methyl-3-hydroxy-hexa-decanoyl-ACP → 15-methyl-trans-hexa-dec-2-enoyl-ACP + H2O  (cytosol)
   MetaNetX MNXR27680

40. 15-methyl-trans-hexa-dec-2-enoyl-ACPNAD+ oxidoreductase (A-specific), EC 1.3.1.9
   15-methyl-trans-hexa-dec-2-enoyl-ACP + H+ + NADH → 15-methyl-hexa-decanoyl-ACP + NAD+  (cytosol)
   Genes: SEEJ0720_RS36025
   MetaNetX MNXR27718

41. 12-methyl-tridecanoyl-ACPmalonyl-[acyl-carrier-protein] C-acyltransferase (decarboxylating), EC 2.3.1.41
   12-methyl-tridecanoyl-ACP + H+ + Malonyl-[acyl-carrier protein] → 14-methyl-3-oxo-pentadecanoyl-ACP + acyl carrier protein + CO2  (cytosol)
   Genes: SEEJ0720_RS35385 and SEEJ0720_RS35405
   MetaNetX MNXR47573

42. 14-methyl-3-oxo-pentadecanoyl-ACPNADP+ oxidoreductase, EC 1.1.1.100
   14-methyl-3-oxo-pentadecanoyl-ACP + H+ + NADPH ⇌ 14-methyl-3-hydroxy-pentadecanoyl-ACP + NADP+  (cytosol)
   Genes: SEEJ0720_RS35395
   MetaNetX MNXR27704

43. 2-methylpropionyl-ACPmalonyl-[acyl-carrier-protein] C-acyltransferase (decarboxylating), EC 2.3.1.41
   2-methylpropionyl-ACP,isobutyryl-ACP + H+ + Malonyl-[acyl-carrier protein] → 4-methyl-3-oxo-pentanoyl-ACP + acyl carrier protein + CO2  (cytosol)
   Genes: SEEJ0720_RS35385 and SEEJ0720_RS35405
   MetaNetX MNXR47568

44. 4-methyl-3-oxo-pentanoyl-ACPNADP+ oxidoreductase, EC 1.1.1.100
   4-methyl-3-oxo-pentanoyl-ACP + H+ + NADPH ⇌ 4-methyl-3-hydroxy-pentanoyl-ACP + NADP+  (cytosol)
   Genes: SEEJ0720_RS35395
   MetaNetX MNXR27684

45. 3-methylbutanoyl-ACPmalonyl-[acyl-carrier-protein] C-acyltransferase (decarboxylating), EC 2.3.1.41
   3-methylbutanoyl-ACP,isovaleryl-ACP + H+ + Malonyl-[acyl-carrier protein] → 5-methyl-3-oxo-hexanoyl-ACP + acyl carrier protein + CO2  (cytosol)
   Genes: SEEJ0720_RS35405 and SEEJ0720_RS35385
   MetaNetX MNXR47561

46. 5-methyl-3-oxo-hexanoyl-ACPNADP+ oxidoreductase, EC 1.1.1.100
   5-methyl-3-oxo-hexanoyl-ACP + H+ + NADPH ⇌ 5-methyl-3-hydroxy-hexanoyl-ACP + NADP+  (cytosol)
   Genes: SEEJ0720_RS35395
   MetaNetX MNXR27659

47. 5-methyl-3-hydroxy-hexanoyl-ACP hydro-lyase, EC 4.2.1.59
   5-methyl-3-hydroxy-hexanoyl-ACP → 5-methyl-trans-hex-2-enoyl-ACP + H2O  (cytosol)
   MetaNetX MNXR27660

48. 5-methyl-trans-hex-2-enoyl-ACPNAD+ oxidoreductase (A-specific), EC 1.3.1.9
   5-methyl-trans-hex-2-enoyl-ACP + H+ + NADH → 5-methyl-hexanoyl-ACP + NAD+  (cytosol)
   Genes: SEEJ0720_RS36025
   MetaNetX MNXR27713

49. 5-methyl-hexanoyl-ACPmalonyl-[acyl-carrier-protein] C-acyltransferase (decarboxylating), EC 2.3.1.41
   5-methyl-hexanoyl-ACP + H+ + Malonyl-[acyl-carrier protein] → 7-methyl-3-oxo-octanoyl-ACP + acyl carrier protein + CO2  (cytosol)
   Genes: SEEJ0720_RS35405 and SEEJ0720_RS35385
   MetaNetX MNXR47562

50. 7-methyl-3-oxo-octanoyl-ACPNADP+ oxidoreductase, EC 1.1.1.100
   7-methyl-3-oxo-octanoyl-ACP + H+ + NADPH ⇌ 7-methyl-3-hydroxy-octanoyl-ACP + NADP+  (cytosol)
   Genes: SEEJ0720_RS35395
   MetaNetX MNXR27663

51. 7-methyl-3-hydroxy-octanoyl-ACP hydro-lyase, EC 4.2.1.59
   7-methyl-3-hydroxy-octanoyl-ACP → 7-methyl-trans-oct-2-enoyl-ACP + H2O  (cytosol)
   MetaNetX MNXR27664

52. 7-methyl-trans-oct-2-enoyl-ACPNAD+ oxidoreductase (A-specific), EC 1.3.1.9
   7-methyl-trans-oct-2-enoyl-ACP + H+ + NADH → 7-methyl-octanoyl-ACP + NAD+  (cytosol)
   Genes: SEEJ0720_RS36025
   MetaNetX MNXR27714

53. 7-methyl-octanoyl-ACPmalonyl-[acyl-carrier-protein] C-acyltransferase (decarboxylating), EC 2.3.1.41
   7-methyl-octanoyl-ACP + H+ + Malonyl-[acyl-carrier protein] → 9-methyl-3-oxo-decanoyl-ACP + acyl carrier protein + CO2  (cytosol)
   Genes: SEEJ0720_RS35385 and SEEJ0720_RS35405
   MetaNetX MNXR47563

54. 9-methyl-3-oxo-decanoyl-ACPNADP+ oxidoreductase, EC 1.1.1.100
   9-methyl-3-oxo-decanoyl-ACP + H+ + NADPH ⇌ 9-methyl-3-hydroxy-decanoyl-ACP + NADP+  (cytosol)
   Genes: SEEJ0720_RS35395
   MetaNetX MNXR27667

55. 9-methyl-3-hydroxy-decanoyl-ACP hydro-lyase, EC 4.2.1.59
   9-methyl-3-hydroxy-decanoyl-ACP → 9-methyl-trans-dec-2-enoyl-ACP + H2O  (cytosol)
   MetaNetX MNXR27668

56. 9-methyl-trans-dec-2-enoyl-ACPNAD+ oxidoreductase (A-specific), EC 1.3.1.9
   9-methyl-trans-dec-2-enoyl-ACP + H+ + NADH → 9-methyl-decanoyl-ACP + NAD+  (cytosol)
   Genes: SEEJ0720_RS36025
   MetaNetX MNXR27715

57. 9-methyl-decanoyl-ACPmalonyl-[acyl-carrier-protein] C-acyltransferase (decarboxylating), EC 2.3.1.41
   9-methyl-decanoyl-ACP + H+ + Malonyl-[acyl-carrier protein] → 11-methyl-3-oxo-dodecanoyl-ACP + acyl carrier protein + CO2  (cytosol)
   Genes: SEEJ0720_RS35385 and SEEJ0720_RS35405
   MetaNetX MNXR47564

58. 11-methyl-3-oxo-dodecanoyl-ACPNADP+ oxidoreductase, EC 1.1.1.100
   11-methyl-3-oxo-dodecanoyl-ACP + H+ + NADPH ⇌ 11-methyl-3-hydroxy-dodecanoyl-ACP + NADP+  (cytosol)
   Genes: SEEJ0720_RS35395
   MetaNetX MNXR27671

59. 11-methyl-3-hydroxy-dodecanoyl-ACP hydro-lyase, EC 4.2.1.59
   11-methyl-3-hydroxy-dodecanoyl-ACP → 11-methyl-trans-dodec-2-enoyl-ACP + H2O  (cytosol)
   MetaNetX MNXR27672

60. 11-methyl-trans-dodec-2-enoyl-ACPNAD+ oxidoreductase (A-specific), EC 1.3.1.9
   11-methyl-trans-dodec-2-enoyl-ACP + H+ + NADH → 11-methyl-dodecanoyl-ACP + NAD+  (cytosol)
   Genes: SEEJ0720_RS36025
   MetaNetX MNXR27716

61. 4-methyl-3-oxo-hexanoyl-ACPmalonyl-[acyl-carrier-protein] C-acyltransferase (decarboxylating), EC 2.3.1.41
   2-methylbutanoyl-ACP,2-methylbutyryl-ACP + H+ + Malonyl-[acyl-carrier protein] → 4-methyl-3-oxo-hexanoyl-ACP + acyl carrier protein + CO2  (cytosol)
   Genes: SEEJ0720_RS35405 and SEEJ0720_RS35385
   MetaNetX MNXR47554

62. 4-methyl-3-oxo-hexanoyl-ACPNADP+ oxidoreductase, EC 1.1.1.100
   4-methyl-3-oxo-hexanoyl-ACP + H+ + NADPH ⇌ 4-methyl-3-hydroxy-hexanoyl-ACP + NADP+  (cytosol)
   Genes: SEEJ0720_RS35395
   MetaNetX MNXR27634

63. 4-methyl-3-hydroxy-hexanoyl-ACP hydro-lyase, EC 4.2.1.59
   4-methyl-3-hydroxy-hexanoyl-ACP → 4-methyl-trans-hex-2-enoyl-ACP + H2O  (cytosol)
   MetaNetX MNXR27635

64. 4-methyl-trans-hex-2-enoyl-ACPNAD+ oxidoreductase (A-specific), EC 1.3.1.9
   4-methyl-trans-hex-2-enoyl-ACP + H+ + NADH → 4-methyl-hexanoyl-ACP + NAD+  (cytosol)
   Genes: SEEJ0720_RS36025
   MetaNetX MNXR27707

65. 4-methyl-hexanoyl-ACPmalonyl-[acyl-carrier-protein] C-acyltransferase (decarboxylating), EC 2.3.1.41
   4-methyl-hexanoyl-ACP + H+ + Malonyl-[acyl-carrier protein] → 6-methyl-3-oxo-octanoyl-ACP + acyl carrier protein + CO2  (cytosol)
   Genes: SEEJ0720_RS35385 and SEEJ0720_RS35405
   MetaNetX MNXR47555

66. 6-methyl-3-oxo-octanoyl-ACPNADP+ oxidoreductase, EC 1.1.1.100
   6-methyl-3-oxo-octanoyl-ACP + H+ + NADPH ⇌ 6-methyl-3-hydroxy-octanoyl-ACP + NADP+  (cytosol)
   Genes: SEEJ0720_RS35395
   MetaNetX MNXR27638

67. 6-methyl-3-hydroxy-octanoyl-ACP hydro-lyase, EC 4.2.1.59
   6-methyl-3-hydroxy-octanoyl-ACP → 6-methyl-trans-oct-2-enoyl-ACP + H2O  (cytosol)
   MetaNetX MNXR27639

68. 6-methyl-trans-oct-2-enoyl-ACPNAD+ oxidoreductase (A-specific), EC 1.3.1.9
   6-methyl-trans-oct-2-enoyl-ACP + H+ + NADH → 6-methyl-octanoyl-ACP + NAD+  (cytosol)
   Genes: SEEJ0720_RS36025
   MetaNetX MNXR27708

69. 6-methyl-octanoyl-ACPmalonyl-[acyl-carrier-protein] C-acyltransferase (decarboxylating), EC 2.3.1.41
   6-methyl-octanoyl-ACP + H+ + Malonyl-[acyl-carrier protein] → 8-methyl-3-oxo-decanoyl-ACP + acyl carrier protein + CO2  (cytosol)
   Genes: SEEJ0720_RS35385 and SEEJ0720_RS35405
   MetaNetX MNXR47556

70. 8-methyl-3-oxo-decanoyl-ACPNADP+ oxidoreductase, EC 1.1.1.100
   8-methyl-3-oxo-decanoyl-ACP + H+ + NADPH ⇌ 8-methyl-3-hydroxy-decanoyl-ACP + NADP+  (cytosol)
   Genes: SEEJ0720_RS35395
   MetaNetX MNXR27642

71. 8-methyl-3-hydroxy-decanoyl-ACP hydro-lyase, EC 4.2.1.59
   8-methyl-3-hydroxy-decanoyl-ACP → 8-methyl-trans-dec-2-enoyl-ACP + H2O  (cytosol)
   MetaNetX MNXR27643

72. 8-methyl-trans-dec-2-enoyl-ACPNAD+ oxidoreductase (A-specific), EC 1.3.1.9
   8-methyl-trans-dec-2-enoyl-ACP + H+ + NADH → 8-methyl-decanoyl-ACP + NAD+  (cytosol)
   Genes: SEEJ0720_RS36025
   MetaNetX MNXR27709

73. 8-methyl-decanoyl-ACPmalonyl-[acyl-carrier-protein] C-acyltransferase (decarboxylating), EC 2.3.1.41
   8-methyl-decanoyl-ACP + H+ + Malonyl-[acyl-carrier protein] → 10-methyl-3-oxo-dodecanoyl-ACP + acyl carrier protein + CO2  (cytosol)
   Genes: SEEJ0720_RS35385 and SEEJ0720_RS35405
   MetaNetX MNXR47557

74. 10-methyl-3-oxo-dodecanoyl-ACPNADP+ oxidoreductase, EC 1.1.1.100
   10-methyl-3-oxo-dodecanoyl-ACP + H+ + NADPH ⇌ 10-methyl-3-hydroxy-dodecanoyl-ACP + NADP+  (cytosol)
   Genes: SEEJ0720_RS35395
   MetaNetX MNXR27646

75. 10-methyl-3-hydroxy-dodecanoyl-ACP hydro-lyase, EC 4.2.1.59
   10-methyl-3-hydroxy-dodecanoyl-ACP → 10-methyl-trans-dodec-2-enoyl-ACP + H2O  (cytosol)
   MetaNetX MNXR27647

76. 10-methyl-trans-dodec-2-enoyl-ACPNAD+ oxidoreductase (A-specific), EC 1.3.1.9
   10-methyl-trans-dodec-2-enoyl-ACP + H+ + NADH → 10-methyl-dodecanoyl-ACP + NAD+  (cytosol)
   Genes: SEEJ0720_RS36025
   MetaNetX MNXR27710

77. 4-methyl-pentanoyl-ACPmalonyl-[acyl-carrier-protein] C-acyltransferase (decarboxylating), EC 2.3.1.41
   4-methyl-pentanoyl-ACP + H+ + Malonyl-[acyl-carrier protein] → 6-methyl-3-oxo-heptanoyl-ACP + acyl carrier protein + CO2  (cytosol)
   Genes: SEEJ0720_RS35385 and SEEJ0720_RS35405
   MetaNetX MNXR47569

78. 6-methyl-3-oxo-heptanoyl-ACPNADP+ oxidoreductase, EC 1.1.1.100
   6-methyl-3-oxo-heptanoyl-ACP + H+ + NADPH ⇌ 6-methyl-3-hydroxy-heptanoyl-ACP + NADP+  (cytosol)
   Genes: SEEJ0720_RS35395
   MetaNetX MNXR27688

79. 3-oxoacyl-[acyl-carrier-protein] synthase (n-C6:0), EC 2.3.1.41
   Butyryl-ACP (n-C4:0ACP) + H+ + Malonyl-[acyl-carrier protein] → 3-Oxohexanoyl-[acyl-carrier protein] + acyl carrier protein + CO2  (cytosol)
   Genes: (SEEJ0720_RS35405 and SEEJ0720_RS35385) or SEEJ0720_RS39770
   MetaNetX MNXR81385

80. 3-oxoacyl-[acyl-carrier-protein] reductase (n-C6:0), EC 1.1.1.100
   3-Oxohexanoyl-[acyl-carrier protein] + H+ + NADPH ⇌ (R)-3-Hydroxyhexanoyl-[acyl-carrier protein] + NADP+  (cytosol)
   Genes: SEEJ0720_RS35395
   MetaNetX MNXR68190

81. 3-hydroxyacyl-[acyl-carrier-protein] dehydratase (n-C6:0), EC 4.2.1.59
   (R)-3-Hydroxyhexanoyl-[acyl-carrier protein] → H2O + trans-Hex-2-enoyl-[acyl-carrier protein]  (cytosol)
   MetaNetX MNXR68177

82. enoyl-[acyl-carrier-protein] reductase (NADH) (n-C6:0), EC 1.3.1.9
   H+ + NADH + trans-Hex-2-enoyl-[acyl-carrier protein] → Hexanoyl-ACP (n-C6:0ACP) + NAD+  (cytosol)
   Genes: SEEJ0720_RS36025
   MetaNetX MNXR68780

83. 3-oxoacyl-[acyl-carrier-protein] synthase (n-C8:0), EC 2.3.1.41
   H+ + Hexanoyl-ACP (n-C6:0ACP) + Malonyl-[acyl-carrier protein] → 3-Oxooctanoyl-[acyl-carrier protein] + acyl carrier protein + CO2  (cytosol)
   Genes: (SEEJ0720_RS35385 and SEEJ0720_RS35405) or SEEJ0720_RS39770
   MetaNetX MNXR81386

84. 3-oxoacyl-[acyl-carrier-protein] reductase (n-C8:0), EC 1.1.1.100
   3-Oxooctanoyl-[acyl-carrier protein] + H+ + NADPH ⇌ (R)-3-Hydroxyoctanoyl-[acyl-carrier protein] + NADP+  (cytosol)
   Genes: SEEJ0720_RS35395
   MetaNetX MNXR68191

85. 3-hydroxyacyl-[acyl-carrier-protein] dehydratase (n-C8:0), EC 4.2.1.59
   (R)-3-Hydroxyoctanoyl-[acyl-carrier protein] → H2O + trans-Oct-2-enoyl-[acyl-carrier protein]  (cytosol)
   MetaNetX MNXR68178

86. enoyl-[acyl-carrier-protein] reductase (NADH) (n-C8:0), EC 1.3.1.9
   H+ + NADH + trans-Oct-2-enoyl-[acyl-carrier protein] → NAD+ + Octanoyl-ACP (n-C8:0ACP)  (cytosol)
   Genes: SEEJ0720_RS36025
   MetaNetX MNXR68782

87. 6-methyl-heptanoyl-ACPmalonyl-[acyl-carrier-protein] C-acyltransferase (decarboxylating), EC 2.3.1.41
   6-methyl-heptanoyl-ACP + H+ + Malonyl-[acyl-carrier protein] → 8-methyl-3-oxo-nonanoyl-ACP + acyl carrier protein + CO2  (cytosol)
   Genes: SEEJ0720_RS35405 and SEEJ0720_RS35385
   MetaNetX MNXR47570

88. 8-methyl-3-oxo-nonanoyl-ACPNADP+ oxidoreductase, EC 1.1.1.100
   8-methyl-3-oxo-nonanoyl-ACP + H+ + NADPH ⇌ 8-methyl-3-hydroxy-nonanoyl-ACP + NADP+  (cytosol)
   Genes: SEEJ0720_RS35395
   MetaNetX MNXR27692

89. 8-methyl-nonanoyl-ACPmalonyl-[acyl-carrier-protein] C-acyltransferase (decarboxylating), EC 2.3.1.41
   8-methyl-nonanoyl-ACP + H+ + Malonyl-[acyl-carrier protein] → 10-methyl-3-oxo-undecanoyl-ACP + acyl carrier protein + CO2  (cytosol)
   Genes: SEEJ0720_RS35405 and SEEJ0720_RS35385
   MetaNetX MNXR47571

90. 10-methyl-3-oxo-undecanoyl-ACPNADP+ oxidoreductase, EC 1.1.1.100
   10-methyl-3-oxo-undecanoyl-ACP + H+ + NADPH ⇌ 10-methyl-3-hydroxy-undecanoyl-ACP + NADP+  (cytosol)
   Genes: SEEJ0720_RS35395
   MetaNetX MNXR27696

91. beta-ketoacyl-ACP synthase, EC 2.3.1.41
   Acetyl-ACP + H+ + Malonyl-[acyl-carrier protein] → acyl carrier protein + Acetoacetyl-ACP + CO2  (cytosol)
   Genes: (SEEJ0720_RS35385 and SEEJ0720_RS35405) or SEEJ0720_RS39770
   MetaNetX MNXR83172

92. 3-oxoacyl-[acyl-carrier-protein] reductase (n-C4:0), EC 1.1.1.100
   Acetoacetyl-ACP + H+ + NADPH ⇌ (3R)-3-Hydroxyacyl-[acyl-carrier protein] + NADP+  (cytosol)
   Genes: SEEJ0720_RS35395
   MetaNetX MNXR74285

93. 3-hydroxyacyl-[acyl-carrier-protein] dehydratase (n-C4:0), EC 4.2.1.59
   (3R)-3-Hydroxyacyl-[acyl-carrier protein] → But-2-enoyl-[acyl-carrier protein] + H2O  (cytosol)
   MetaNetX MNXR71008

94. enoyl-[acyl-carrier-protein] reductase (NADH) (n-C4:0), EC 1.3.1.9
   But-2-enoyl-[acyl-carrier protein] + H+ + NADH → Butyryl-ACP (n-C4:0ACP) + NAD+  (cytosol)
   Genes: SEEJ0720_RS36025

95. 12-methyl-trans-tridec-2-enoyl-ACPNAD+ oxidoreductase (A-specific), EC 1.3.1.9
   12-methyl-trans-tridec-2-enoyl-ACP + H+ + NADH → 12-methyl-tridecanoyl-ACP + NAD+  (cytosol)
   Genes: SEEJ0720_RS36025
   MetaNetX MNXR27723

96. 14-methyl-trans-pentadec-2-enoyl-ACPNAD+ oxidoreductase (A-specific), EC 1.3.1.9
   14-methyl-trans-pentadec-2-enoyl-ACP + H+ + NADH → 14-methyl-pentadecanoyl-ACP + NAD+  (cytosol)
   Genes: SEEJ0720_RS36025
   MetaNetX MNXR27724

97. 4-methyl-trans-pent-2-enoyl-ACPNAD+ oxidoreductase (A-specific), EC 1.3.1.9
   4-methyl-trans-pent-2-enoyl-ACP + H+ + NADH → 4-methyl-pentanoyl-ACP + NAD+  (cytosol)
   Genes: SEEJ0720_RS36025
   MetaNetX MNXR27719

98. 6-methyl-trans-hept-2-enoyl-ACPNAD+ oxidoreductase (A-specific), EC 1.3.1.9
   6-methyl-trans-hept-2-enoyl-ACP + H+ + NADH → 6-methyl-heptanoyl-ACP + NAD+  (cytosol)
   Genes: SEEJ0720_RS36025
   MetaNetX MNXR27720

99. 8-methyl-trans-non-2-enoyl-ACPNAD+ oxidoreductase (A-specific), EC 1.3.1.9
   8-methyl-trans-non-2-enoyl-ACP + H+ + NADH → 8-methyl-nonanoyl-ACP + NAD+  (cytosol)
   Genes: SEEJ0720_RS36025
   MetaNetX MNXR27721

100. 3-hydroxyacyl-CoA dehydratase (3-hydroxyisobutyryl-CoA), EC 4.2.1.17
   2-Methylprop-2-enoyl-CoA + H2O → (S)-3-Hydroxyisobutyryl-CoA  (cytosol)
   Genes: SEEJ0720_RS37560 or SEEJ0720_RS39720
   MetaNetX MNXR32870

101. 2-Methylprop-2-enoyl-CoA (2-Methylbut-2-enoyl-CoA), EC 4.2.1.17
   2-methylcrotonoyl-CoA(4-) + H2O ⇌ (2S,3S)-3-hydroxy-2-methylbutanoyl-CoA(4-)  (cytosol)
   Genes: SEEJ0720_RS37560 or SEEJ0720_RS39720
   MetaNetX MNXR1873

102. 3-hydroxyacyl-CoA dehydrogenase (2-Methylacetoacetyl-CoA), EC 1.1.1.35
   (2S,3S)-3-hydroxy-2-methylbutanoyl-CoA(4-) + NAD+ ⇌ 2-methylacetoacetyl-CoA(4-) + H+ + NADH  (cytosol)
   Genes: (unknown gene and (SEEJ0720_RS39720 or SEEJ0720_RS37560)) or (SEEJ0720_RS39720 or SEEJ0720_RS37560)
   MetaNetX MNXR2909

103. Fatty-Acid- Coenzyme A Ligase (Tetradecanoate), EC 6.2.1.3
   ATP + CoA + tetradecanoate (n-C14:0) → AMP + Diphosphate + Tetradecanoyl-CoA (n-C14:0CoA)  (cytosol)
   Genes: SEEJ0720_RS40505 or WP_001529322.1

104. C160 Fatty Acid Activation, EC 6.2.1.3
   ATP + CoA + Hexadecanoate (n-C16:0) → AMP + Palmitoyl-CoA (n-C16:0CoA) + Diphosphate  (cytosol)
   Genes: SEEJ0720_RS40505 or WP_001529322.1

105. Fatty-Acid- Coenzyme A Ligase (Hexadecenoate)
   ATP + CoA + Hexadecenoate (n-C16:1) ⇌ AMP + Hexadecenoyl-CoA (n-C16:1CoA) + Diphosphate  (cytosol)
   Genes: WP_001529322.1 or SEEJ0720_RS40505
   MetaNetX MNXR99156

106. C180 Fatty Acid Activation, EC 6.2.1.3
   ATP + CoA + octadecanoate (n-C18:0) → AMP + Diphosphate + Stearoyl-CoA (n-C18:0CoA)  (cytosol)
   Genes: WP_001529322.1 or SEEJ0720_RS40505

107. C181 Fatty Acid Activation, EC 6.2.1.3
   ATP + CoA + octadecenoate (n-C18:1) → AMP + Octadecenoyl-CoA (n-C18:1CoA) + Diphosphate  (cytosol)
   Genes: SEEJ0720_RS40505 or WP_001529322.1

108. fatty-acid--CoA ligase (ANTEISO15), EC 6.2.1.3
   ATP + CoA + Fatty acid (Anteiso-C15:0) ⇌ fa4coa,Anteiso-C15:0 CoA Anteisopentadecanoyl-CoA + AMP + Diphosphate  (cytosol)
   Genes: WP_001529322.1 or SEEJ0720_RS40505
   MetaNetX MNXR27602

109. fatty-acid--CoA ligase (ANTEISO17), EC 6.2.1.3
   ATP + CoA + Fatty acid (Anteiso-C17:0) ⇌ fa12coa,Anteiso-C17:0 CoA Anteisoheptadecanoyl-CoA + AMP + Diphosphate  (cytosol)
   Genes: WP_001529322.1 or SEEJ0720_RS40505
   MetaNetX MNXR27605

110. fatty-acid--CoA ligase (ISO14), EC 6.2.1.3
   ATP + CoA + Fatty acid (Iso-C14:0) ⇌ AMP + fa1coa,Iso-C14:0 CoA Isotetradecanoyl-CoA + Diphosphate  (cytosol)
   Genes: SEEJ0720_RS40505 or WP_001529322.1
   MetaNetX MNXR27601

111. fatty-acid--CoA ligase (ISO15), EC 6.2.1.3
   ATP + CoA + Fatty acid (Iso-C15:0) ⇌ AMP + fa3coa,Iso-C15:0 CoA Isopentadecanoyl-CoA + Diphosphate  (cytosol)
   Genes: SEEJ0720_RS40505 or WP_001529322.1
   MetaNetX MNXR27603

112. fatty-acid--CoA ligase (ISO16), EC 6.2.1.3
   ATP + CoA + Fatty acid (iso-C16:0) ⇌ AMP + fa6coa,Iso-C16:0 CoA Isohexadecanoyl-CoA + Diphosphate  (cytosol)
   Genes: WP_001529322.1 or SEEJ0720_RS40505
   MetaNetX MNXR27604

113. fatty-acid--CoA ligase (ISO17), EC 6.2.1.3
   ATP + CoA + Fatty acid (Iso-C17:0) ⇌ AMP + fa11coa, Iso-C17:0 CoA Isoheptadecanoyl-CoA + Diphosphate  (cytosol)
   Genes: WP_001529322.1 or SEEJ0720_RS40505
   MetaNetX MNXR27606

114. 3-hydroxyacyl-CoA dehydrogenase (acetoacetyl-CoA), EC 1.1.1.35
   Acetoacetyl-CoA + H+ + NADH ⇌ (S)-3-hydroxybutanoyl-CoA(4-) + NAD+  (cytosol)
   Genes: (unknown gene and (SEEJ0720_RS39720 or SEEJ0720_RS37560)) or (SEEJ0720_RS39720 or SEEJ0720_RS37560)
   MetaNetX MNXR2899

115. 3-hydroxyacyl-CoA dehydratase (3-hydroxybutanoyl-CoA), EC 4.2.1.17
   (S)-3-hydroxybutanoyl-CoA(4-) ⇌ crotonoyl-CoA(4-) + H2O  (cytosol)
   Genes: SEEJ0720_RS37560 or SEEJ0720_RS39720
   MetaNetX MNXR1863

116. 3-hydroxyacyl-CoA dehydrogenase (3-oxohexanoyl-CoA), EC 1.1.1.35
   3-Oxohexanoyl-CoA + H+ + NADH ⇌ (S)-3-Hydroxyhexanoyl-CoA + NAD+  (cytosol)
   Genes: ((SEEJ0720_RS39720 or SEEJ0720_RS37560) and unknown gene) or (SEEJ0720_RS39720 or SEEJ0720_RS37560)
   MetaNetX MNXR2901

117. 3-hydroxyacyl-CoA dehydrogenase (3-oxooctanoyl-CoA), EC 1.1.1.35
   3-Oxooctanoyl-CoA + H+ + NADH ⇌ (S)-3-Hydroxyoctanoyl-CoA + NAD+  (cytosol)
   Genes: (unknown gene and (SEEJ0720_RS39720 or SEEJ0720_RS37560)) or (SEEJ0720_RS37560 or SEEJ0720_RS39720)
   MetaNetX MNXR2902

118. 3-hydroxyacyl-CoA dehydratase (3-hydroxyoctanoyl-CoA), EC 4.2.1.17
   (S)-3-Hydroxyoctanoyl-CoA ⇌ H2O + trans-Oct-2-enoyl-CoA  (cytosol)
   Genes: SEEJ0720_RS39720 or SEEJ0720_RS37560
   MetaNetX MNXR1867

119. 3-hydroxyacyl-CoA dehydrogenase (3-oxodecanoyl-CoA), EC 1.1.1.35
   3-Oxodecanoyl-CoA + H+ + NADH ⇌ (S)-3-Hydroxydecanoyl-CoA + NAD+  (cytosol)
   Genes: (unknown gene and (SEEJ0720_RS37560 or SEEJ0720_RS39720)) or (SEEJ0720_RS39720 or SEEJ0720_RS37560)
   MetaNetX MNXR2903

120. 3-hydroxyacyl-CoA dehydratase (3-hydroxydecanoyl-CoA), EC 4.2.1.17
   (S)-3-Hydroxydecanoyl-CoA ⇌ trans-Dec-2-enoyl-CoA + H2O  (cytosol)
   Genes: SEEJ0720_RS37560 or SEEJ0720_RS39720
   MetaNetX MNXR1868

121. 3-hydroxyacyl-CoA dehydrogenase (3-oxododecanoyl-CoA), EC 1.1.1.35
   3-Oxododecanoyl-CoA + H+ + NADH ⇌ (S)-3-Hydroxydodecanoyl-CoA + NAD+  (cytosol)
   Genes: ((SEEJ0720_RS39720 or SEEJ0720_RS37560) and unknown gene) or (SEEJ0720_RS39720 or SEEJ0720_RS37560)
   MetaNetX MNXR2904

122. 3-hydroxyacyl-CoA dehydratase (3-hydroxydodecanoyl-CoA), EC 4.2.1.17
   (S)-3-Hydroxydodecanoyl-CoA ⇌ trans-Dodec-2-enoyl-CoA + H2O  (cytosol)
   Genes: SEEJ0720_RS39720 or SEEJ0720_RS37560
   MetaNetX MNXR1869

123. 3-hydroxyacyl-CoA dehydrogenase (3-oxotetradecanoyl-CoA), EC 1.1.1.35
   3-Oxotetradecanoyl-CoA + H+ + NADH ⇌ (S)-3-Hydroxytetradecanoyl-CoA + NAD+  (cytosol)
   Genes: ((SEEJ0720_RS39720 or SEEJ0720_RS37560) and unknown gene) or (SEEJ0720_RS37560 or SEEJ0720_RS39720)
   MetaNetX MNXR2905

124. 3-hydroxyacyl-CoA dehydratase (3-hydroxytetradecanoyl-CoA), EC 4.2.1.17
   (S)-3-Hydroxytetradecanoyl-CoA ⇌ H2O + trans-Tetradec-2-enoyl-CoA  (cytosol)
   Genes: SEEJ0720_RS37560 or SEEJ0720_RS39720
   MetaNetX MNXR1870

125. 3-hydroxyacyl-CoA dehydrogenase (3-oxohexadecanoyl-CoA), EC 1.1.1.35
   3-oxopalmitoyl-CoA(4-) + H+ + NADH ⇌ (S)-3-Hydroxyhexadecanoyl-CoA + NAD+  (cytosol)
   Genes: (unknown gene and (SEEJ0720_RS39720 or SEEJ0720_RS37560)) or (SEEJ0720_RS37560 or SEEJ0720_RS39720)
   MetaNetX MNXR2906

126. 3-hydroxyacyl-CoA dehydratase (3-hydroxyhexadecanoyl-CoA), EC 4.2.1.17
   (S)-3-Hydroxyhexadecanoyl-CoA ⇌ H2O + trans-Hexadec-2-enoyl-CoA  (cytosol)
   Genes: SEEJ0720_RS39720 or SEEJ0720_RS37560
   MetaNetX MNXR1871

127. 3-hydroxyadipyl-CoA dehydrogenase (NADH), EC 1.1.1.35
   (3S)-3-Hydroxyadipyl-CoA + NAD+ → H+ + NADH + 3-Oxoadipyl-CoA  (cytosol)
   Genes: ((SEEJ0720_RS37560 or SEEJ0720_RS39720) and unknown gene) or (SEEJ0720_RS39720 or SEEJ0720_RS37560)
   MetaNetX MNXR60328

128. Palmitoyl Coenzyme A Hydrolase
   docosanoylcoa + H2O ⇌ CoA + Behenic acid + H+  (cytosol)
   Genes: SEEJ0720_RS32560 or WP_001528454.1
   MetaNetX MNXR103463

129. Palmitoyl Coenzyme A Hydrolase, EC 3.1.2.2
   H2O + tetracosanoyl-CoA (n-C24:0CoA) ⇌ CoA + H+ + lignocerate  (cytosol)
   Genes: SEEJ0720_RS32560 or WP_001528454.1

130. RE3237
   H2O + nervonyl coenzyme A ⇌ CoA + H+ + nervonate  (cytosol)
   Genes: WP_001528454.1 or SEEJ0720_RS32560
   MetaNetX MNXR103843

131. RE3238
   11-cis-eicosenoyl-CoA + H2O ⇌ Eicosenoic acid + CoA + H+  (cytosol)
   Genes: SEEJ0720_RS32560 or WP_001528454.1
   MetaNetX MNXR103844

132. RE3239
   cis-13-docosenoyl-CoA + H2O ⇌ CoA + docosenoic acid (C22:1) + H+  (cytosol)
   Genes: WP_001528454.1 or SEEJ0720_RS32560
   MetaNetX MNXR103845

Genes: SEEJ0720_RS35395, SEEJ0720_RS35385, SEEJ0720_RS35405, SEEJ0720_RS39770, SEEJ0720_RS36025, SEEJ0720_RS37560, SEEJ0720_RS39720, SEEJ0720_RS40505, WP_001529322.1, SEEJ0720_RS32560, WP_001528454.1